2702.498 (emmamglass/bacterialvaginosis_interactions): Galactose metabolism
Organism: Gardnerella vaginalis
4 reactions and 6 genes.
The model file names no subsystems; reactions are grouped by the subsystem or pathway that their identifiers have in BiGG, VMH, KEGG or MetaCyc, so a group may be only a fragment of its pathway.
The model names genes by KEGG entries, such as gwc:GWCH70_0704. These are probably homologs, not this organism's own genes.

1. Sucrose Alpha-Glucohydrolase, EC 3.2.1.10, 3.2.1.20, 3.2.1.26
   Sucrose + H2O ⇌ D-Fructose + ALPHA-D-GLUCOSE  (cytosol)
   Genes: gwc:GWCH70_0704 or gva:HMPREF0424_1332

2. Lactose galactohydrolase, EC 3.2.1.108
   beta-Lactose + H2O ⇌ beta D-Galactose + ALPHA-D-GLUCOSE  (cytosol)
   Genes: bbf:BBB_0459

3. 4-epimerase, EC 5.1.3.2
   UDP-glucose ⇌ UDP-galactose  (cytosol)
   Genes: gva:HMPREF0424_1119

4. UDP-D-galactopyranose furanomutase, EC 5.4.99.9
   UDP-galactose ⇌ UDP-D-galacto-1,4-furanose  (cytosol)
   Genes: gva:HMPREF0424_1179 or lacy:A4V08_23345